Methane metabolism in an organism or community that the file does not name
Subsystem of S37_minglc_871_04-11-2021 (andreas-wagner-uzh/community-assembly-2022), a genome-scale metabolic model of an organism or community that the file does not name. It holds 8 reactions.
The model file names no subsystems; reactions are grouped by the subsystem or pathway that their identifiers have in BiGG, VMH, KEGG or MetaCyc, so a group may be only a fragment of its pathway.

1. S-(hydroxymethyl)glutathione dehydrogenase
   NAD + hmgth => NADH + H+ + Sfglutth  (cytosol)

2. Formylmethanofuran:5,6,7,8-tetrahydromethanopterin
   Formylmethanofuran + H4MPT <=> Methanofuran + 5-Formyl-H4MPT  (cytosol)

3. (R)-2-phospho-3-sulfolactate phosphohydrolase
   H2O + (2R)-Phosphosulfolactate <=> Phosphate + (2R)-3-Sulfolactate  (cytosol)

4. rxn07849
   H2O + Formylmethanofuran => for + Methanofuran  (cytosol)

5. sulfopyruvate carboxy-lyase
   3-Sulfopyruvate <=> CO2 + Sulfoacetaldehyde  (cytosol)

6. D-Fructose-1,6-bisphosphate D-glyceraldehyde-3-phosphate-lyase
   Glycerone-phosphate + Glyceraldehyde3-phosphate => D-fructose-1,6-bisphosphate  (cytosol)

7. (2R)-O-phospho-3-sulfolactate sulfo-lyase
   (2R)-Phosphosulfolactate <=> Phosphoenolpyruvate + Sulfite  (cytosol)

8. 5,10-Methylenetetrahydromethanopterin:coenzyme-F420 oxidoreductase
   H+ + Coenzyme F420 + 5,10-Methylenetetrahydromethanopterin <=> Reduced coenzyme F420 + 5,10-Methenyltetrahydromethanopterin  (cytosol)